Pathway: Ribosome - Wolbachia endosymbiont of Culex quinquefasciatus Pel
KEGG pathway wpi03010
Organism: Wolbachia endosymbiont of Culex quinquefasciatus Pel (Prokaryotes > Bacteria > Alphaproteobacteria > Wolbachia)
Genes are placed on KEGG's reference pathway by orthology. The organism may not use every step.
Class: Genetic Information Processing > Translation

Genes
rpsA (WP1042): ribosomal protein S1 [K02945]
rpsB (WP1243): ribosomal protein S2 [K02967]
rpsC (WP1172): ribosomal protein S3 [K02982]
rpsD (WP0230): ribosomal protein S4 [K02986]
rpsE (WP1183): ribosomal protein S5 [K02988]
rpsF (WP0657): 30s ribosomal protein s6 [K02990]
rpsG (WP0563): ribosomal protein S7 [K02992]
rpsH (WP1180): 30s ribosomal protein s8 [K02994]
rpsI (WP0611): ribosomal protein S9 [K02996]
rpsJ (WP1165): 30s ribosomal protein s10 [K02946]
rpsK (WP1188): ribosomal protein S11 [K02948]
rpsL (WP0564): ribosomal protein S12 [K02950]
rpsM (WP1187): ribosomal protein S13 [K02952]
rspN (WP1179): ribosomal protein S14 [K02954]
rpsO (WP0830): ribosomal protein S15 [K02956]
rpsP (WP0525): ribosomal protein S16 [K02959]
rpsQ (WP1175): ribosomal protein S17 [K02961]
rpsR (WP0656): ribosomal protein S18 [K02963]
rpsS (WP1170): ribosomal protein S19 [K02965]
rpsT (WP0982): ribosomal protein S20 [K02968]
rpsU (WP0962): ribosomal protein S21, putative [K02970]
rplA (WP0557): ribosomal protein L1 [K02863]
rplB (WP1169): ribosomal protein L2 [K02886]
rplC (WP1166): ribosomal protein L3 [K02906]
rplD (WP1167): ribosomal protein L4 [K02926]
rplE (WP1178): ribosomal protein L5 [K02931]
rplF (WP1181): ribosomal protein L6 [K02933]
rplL (WP0555): ribosomal protein L7/L12 [K02935]
rplI (WP0655): ribosomal protein L9 [K02939]
rplJ (WP0556): ribosomal protein L10 [K02864]
rplK (WP0558): ribosomal protein L11 [K02867]
rplM (WP0610): ribosomal protein L13 [K02871]
rplN (WP1176): ribosomal protein L14 [K02874]
rplO (WP1184): ribosomal protein L15 [K02876]
rplP (WP1173): ribosomal protein L16 [K02878]
rplQ (WP1190): ribosomal protein L17 [K02879]
rpl18 (WP1182): ribosomal protein L18 [K02881]
rplS (WP0877): ribosomal protein L19 [K02884]
rplT (WP0662): ribosomal protein L20 [K02887]
rplU (WP1140): ribosomal protein L21 [K02888]
rplV (WP1171): ribosomal protein L22 [K02890]
rplW (WP1168): ribosomal protein L23 [K02892]
rplX (WP1177): ribosomal protein L24 [K02895]
WP0930: ribosomal 5S rRNA E-loop binding protein Ctc/L25/TL5 [K02897]
rpmA (WP1141): ribosomal protein L27 [K02899]
rpmB (WP0234): ribosomal protein L28 [K02902]
rpmC (WP1174): 50s ribosomal protein l29 [K02904]
rpmE (WP0672): ribosomal protein L31 [K02909]
rpmF (WP1027): ribosomal protein L32 [K02911]
rpmG (WP0142): ribosomal protein L33 [K02913]
rpmH (WP1155): ribosomal protein L34 [K02914]
rpmI (WP0663): ribosomal protein L35 [K02916]
WP0485: ribosomal protein L36 [K02919]
16S: 16S [K01977]
23S: 23S [K01980]
5S: 5S [K01985]
